One subsystem of SRR9220502.asm1 (Gibbons-Lab/2021_microbiome_course_data), a genome-scale metabolic model of an organism or community that the file does not name: 4 reactions and 6 genes.
The model file names no subsystems; reactions are grouped by the subsystem or pathway that their identifiers have in BiGG, VMH, KEGG or MetaCyc, so a group may be only a fragment of its pathway.

- ATP + H+ + Selenate → Adenylylselenate + Diphosphate in the cytosol. Selenate adenylyltransferase (EC 2.7.7.4), encoded by k141_35_420 or (k141_35_418 and k141_35_419).
- Adenylylselenate + ATP → 3'-Phosphoadenylylselenate + ADP + H+ in the cytosol. Adenylyl-selenate kinase (EC 2.7.1.25), encoded by k141_35_420 or (k141_35_418 and k141_35_419).
- O-Acetyl-L-serine + Selenide → Acetate + Selenocysteine in the cytosol. O3-Acetyl-L-serine acetate-lyase (adding hydrogen sulfide), cytosol (EC 2.5.1.47), encoded by k141_116_140 or k141_116_146.
- NADPH + Selenocysteine → L-Alanine + NADP+ + Selenide in the cytosol. Selenocysteine lyase (nadph), encoded by k141_30_290.

Subsystem: Selenoamino acid metabolism